filtered-Reactions.tbl (DriesClose/Validation-PaRMMoSaHN): 8-amino-7-oxononanoate biosynthesis IV
Organism: an organism or community that the file does not name
14 reactions and 1 gene.

reaction | equation | compartment | EC | gene rule | PMID
rxn05322_c0: Butyryl-[acyl-carrier protein]:malonyl-CoA C-acyltransferase(decarboxylating, oxoacyl- and enoyl-reducing) | H+ + NADH + But-2-enoyl-[acyl-carrier protein] => NAD + Butyryl-ACP | cytosol | 1.3.1.9 | KMAKEL_01520 | -
rxn05323_c0: Tetradecanoyl-[acyl-carrier protein]:malonyl-CoA C-acyltransferase(decarboxylating, oxoacyl- and enoyl-reducing) | H+ + NADH + (2E)-Tetradecenoyl-[acp] => NAD + Myristoyl-ACP | cytosol | 1.3.1.9 | KMAKEL_01520 | -
rxn05324_c0: Dodecanoyl-[acyl-carrier protein]:malonyl-CoA C-acyltransferase(decarboxylating, oxoacyl- and enoyl-reducing) | H+ + NADH + (2E)-Dodecenoyl-[acp] => NAD + Dodecanoyl-ACP | cytosol | 1.3.1.9 | KMAKEL_01520 | -
rxn05325_c0: Octanoyl-[acyl-carrier protein]:malonyl-CoA C-acyltransferase(decarboxylating, oxoacyl- and enoyl-reducing) | H+ + NADH + (2E)-Octenoyl-[acp] => NAD + Octanoyl-ACP | cytosol | 1.3.1.9 | KMAKEL_01520 | -
rxn05326_c0: Hexanoyl-[acyl-carrier protein]:malonyl-CoA C-acyltransferase(decarboxylating, oxoacyl- and enoyl-reducing) | H+ + NADH + (2E)-Hexenoyl-[acp] => NAD + Hexanoyl-ACP | cytosol | 1.3.1.9 | KMAKEL_01520 | -
rxn05327_c0: Decanoyl-[acyl-carrier protein]:malonyl-CoA C-acyltransferase(decarboxylating, oxoacyl- and enoyl-reducing) | H+ + NADH + (2E)-Decenoyl-[acp] => NAD + Decanoyl-ACP | cytosol | 1.3.1.9 | KMAKEL_01520 | -
rxn05328_c0: Hexadecanoyl-[acyl-carrier protein]:malonyl-CoA C-acyltransferase(decarboxylating, oxoacyl- and enoyl-reducing) | H+ + NADH + (2E)-Hexadecenoyl-[acp] => NAD + hexadecanoyl-acp | cytosol | 1.3.1.9 | KMAKEL_01520 | -
rxn05994_c0: acyl-[acyl-carrier-protein]:NAD+ oxidoreductase | H+ + NADH + trans-2,3-Dehydroacyl-[acyl-carrier protein] => NAD + Acyl-[acyl-carrier protein] | cytosol | 1.3.1.9 | KMAKEL_01520 | -
rxn07579_c0: rxn07579 | H+ + NADH + (2E)-Octadecenoyl-[acp] => NAD + Stearoyl-[acyl-carrier protein] | cytosol | 1.3.1.9 | KMAKEL_01520 | -
rxn08386_c0: enoyl-[acyl-carrier-protein] reductase (NADH) (n-C12:1) | H+ + NADH + trans-3-cis-5-dodecenoyl-[acyl-carrier protein] <=> NAD + cis-dodec-5-enoyl-[acyl-carrier protein] | cytosol | 1.3.1.9 | KMAKEL_01520 | -
rxn08390_c0: enoyl-[acyl-carrier-protein] reductase (NADH) (n-C14:1) | H+ + NADH + trans-3-cis-7-myristoleoyl-[acyl-carrier protein] <=> NAD + Tetradecenoyl-ACP | cytosol | 1.3.1.9 | KMAKEL_01520 | -
rxn08392_c0: trans hexadecenoyl-[acp] reductase | H+ + NADH + (2E)-Hexadecenoyl-[acp] => NAD + Palmitoyl-ACP | cytosol | 1.3.1.9 | KMAKEL_01520 | -
rxn08394_c0: enoyl-[acyl-carrier-protein] reductase (NADH) (n-C16:1) | H+ + NADH + trans-3-cis-9-palmitoleoyl-[acyl-carrier protein] <=> NAD + Hexadecenoyl-ACP | cytosol | 1.3.1.9 | KMAKEL_01520 | -
rxn08398_c0: enoyl-[acyl-carrier-protein] reductase (NADH) (n-C18:1) | H+ + NADH + trans-3-cis-11-vacceoyl-[acyl-carrier protein] <=> NAD + Octadecenoyl-ACP | cytosol | 1.3.1.9 | KMAKEL_01520 | -